One subsystem of SRR9219961.asm1 (Gibbons-Lab/2021_microbiome_course_data), a genome-scale metabolic model of an organism or community that the file does not name: 14 reactions and 18 genes.
The model file names no subsystems; reactions are grouped by the subsystem or pathway that their identifiers have in BiGG, VMH, KEGG or MetaCyc, so a group may be only a fragment of its pathway.

1. 2-dehydro-3-deoxy-phosphogluconate aldolase, EC 4.1.2.14, 4.1.2.55
   2-Dehydro-3-deoxy-D-gluconate 6-phosphate -> Glyceraldehyde 3-phosphate + Pyruvate  (cytosol)
   Genes: k141_129_24 or k141_84_15

2. Transketolase, EC 2.2.1.1
   Alpha-D-Ribose 5-phosphate + D-Xylulose 5-phosphate <-> Glyceraldehyde 3-phosphate + Sedoheptulose 7-phosphate  (cytosol)
   Genes: k141_75_51

3. Transketolase, EC 2.2.1.1
   D-Erythrose 4-phosphate + D-Xylulose 5-phosphate <-> D-Fructose 6-phosphate + Glyceraldehyde 3-phosphate  (cytosol)
   Genes: k141_75_51

4. Phosphofructokinase (s7p), EC 2.7.1.11
   ATP + Sedoheptulose 7-phosphate -> ADP + H+ + Sedoheptulose 1,7-bisphosphate  (cytosol)
   Genes: k141_51_2

5. Sedoheptulose 1,7-bisphosphate D-glyceraldehyde-3-phosphate-lyase, EC 4.1.2.13
   Sedoheptulose 1,7-bisphosphate <-> Dihydroxyacetone phosphate + D-Erythrose 4-phosphate  (cytosol)
   Genes: k141_152_33 or k141_21_6 or k141_81_10

6. Sedoheptulose-bisphosphatase, EC 3.1.3.11, 3.1.3.37
   H2O + Sedoheptulose 1,7-bisphosphate -> Phosphate + Sedoheptulose 7-phosphate  (cytosol)
   Genes: k141_120_44

7. Glucose 6-phosphate dehydrogenase, EC 1.1.1.363, 1.1.1.49
   D-Glucose 6-phosphate + Nicotinamide adenine dinucleotide phosphate <-> 6-phospho-D-glucono-1,5-lactone + H+ + Nicotinamide adenine dinucleotide phosphate - reduced  (cytosol)
   Genes: k141_203_18

8. 6-phosphogluconolactonase, EC 3.1.1.31
   6-phospho-D-glucono-1,5-lactone + H2O -> 6-Phospho-D-gluconate + H+  (cytosol)
   Genes: k141_203_18 or k141_220_66 or k141_249_21

9. Phosphogluconate dehydrogenase, EC 1.1.1.351, 1.1.1.44
   6-Phospho-D-gluconate + Nicotinamide adenine dinucleotide phosphate -> CO2 + Nicotinamide adenine dinucleotide phosphate - reduced + D-Ribulose 5-phosphate  (cytosol)
   Genes: k141_73_3

10. Ribulose 5-phosphate 3-epimerase, EC 5.1.3.1
   D-Ribulose 5-phosphate <-> D-Xylulose 5-phosphate  (cytosol)
   Genes: k141_58_7 or k141_9_11 or k141_9_23

11. Ribose-5-phosphate isomerase, EC 5.3.1.6
   Alpha-D-Ribose 5-phosphate <-> D-Ribulose 5-phosphate  (cytosol)
   Genes: k141_152_23

12. Glucose 6 phosphate isomerase, EC 5.1.3.15, 5.3.1.9
   D-Glucose 6-phosphate <-> Beta D glucose 6 phosphate  (cytosol)
   Genes: k141_216_1

13. Beta-D-Glucose-6-phosphate NADP+ 1-oxoreductase, EC 1.1.1.363, 1.1.1.49
   Beta D glucose 6 phosphate + Nicotinamide adenine dinucleotide phosphate -> 6-phospho-D-glucono-1,5-lactone + H+ + Nicotinamide adenine dinucleotide phosphate - reduced  (cytosol)
   Genes: k141_203_18

14. PPM2_2
   2-deoxy-alpha-D-ribose 1-phosphate -> 2-Deoxy-D-ribose 5-phosphate + 2 H+  (cytosol)
   Genes: k141_152_18

Genes: k141_129_24, k141_84_15, k141_152_33, k141_21_6, k141_81_10, k141_203_18, k141_216_1, k141_73_3, k141_51_2, k141_220_66, k141_249_21, k141_152_18, k141_58_7, k141_9_11, k141_9_23, k141_152_23, k141_120_44, k141_75_51

Subsystem: Pentose phosphate pathway